alpha-Linolenic acid metabolism - Alteromonas mediterranea DE1
KEGG pathway amaa00592
Organism: Alteromonas mediterranea DE1 (Prokaryotes > Bacteria > other Gammaproteobacteria > Alteromonas)
The steps and any description are KEGG's general ones. This genome's genes are matched to them by orthology.
Class: Metabolism > Lipid metabolism

[Reactions]
3-Oxo-OPC8-CoA => OPC6-CoA. OPC6-CoA + Acetyl-CoA <=> CoA + 3-Oxo-OPC8-CoA (R07891, EC 2.3.1.16). Catalysed by acetyl-CoA acyltransferase: fadA (amad1_02935), fadI (amad1_06665), amad1_09185.
3-Oxo-OPC6-CoA => OPC4-CoA. OPC4-CoA + Acetyl-CoA <=> CoA + 3-Oxo-OPC6-CoA (R07895, EC 2.3.1.16). Catalysed by acetyl-CoA acyltransferase: fadA, fadI, amad1_09185.
3-Oxo-OPC4-CoA => (+)-7-Isojasmonic acid CoA. (+)-7-Isojasmonic acid CoA + Acetyl-CoA <=> CoA + 3-Oxo-OPC4-CoA (R07899, EC 2.3.1.16). Catalysed by acetyl-CoA acyltransferase: fadA, fadI, amad1_09185.
Phosphatidylcholine => (9Z,12Z,15Z)-Octadecatrienoic acid. Phosphatidylcholine + H2O <=> 1-Acyl-sn-glycero-3-phosphocholine + (9Z,12Z,15Z)-Octadecatrienoic acid (R07859, EC 3.1.1.4). Catalysed by TAG lipase / steryl ester hydrolase / phospholipase A2 / LPA acyltransferase: amad1_12895.

[Other genes on the map]
amad1_13690: Outer membrane phospholipase
